Cardiolipin Biosynthesis CL(i-12:0/13:0/i-16:0/a-25:0) (SMP0670142)

Organism: Rattus norvegicus
Category: Metabolite Pathway / Metabolic
Propagated by homology from SMP0228224

Summary:
Cardiolipin (CL) is an important component of the inner mitochondrial membrane where it constitutes about 20% of the total lipid composition. It is essential for the optimal function of numerous enzymes that are involved in mitochondrial energy metabolism (Wikipedia). Cardiolipin biosynthesis occurs mainly in the mitochondria, but there also exists an alternative synthesis route for CDP-diacylglycerol that takes place in the endoplasmic reticulum. This second route may supplement this pathway. All membrane-localized enzymes are coloured dark green in the image. First, dihydroxyacetone phosphate (or glycerone phosphate) from glycolysis is used by the cytosolic enzyme glycerol-3-phosphate dehydrogenase [NAD(+)] to synthesize sn-glycerol 3-phosphate. Second, the mitochondrial outer membrane enzyme glycerol-3-phosphate acyltransferase esterifies an acyl-group to the sn-1 position of sn-glycerol 3-phosphate to form 1-acyl-sn-glycerol 3-phosphate (lysophosphatidic acid or LPA). Third, the enzyme 1-acyl-sn-glycerol-3-phosphate acyltransferase converts LPA into phosphatidic acid (PA or 1,2-diacyl-sn-glycerol 3-phosphate) by esterifying an acyl-group to the sn-2 position of the glycerol backbone. PA is then transferred to the inner mitochondrial membrane to continue cardiolipin synthesis. Fourth, magnesium-dependent phosphatidate cytidylyltransferase catalyzes the conversion of PA into CDP-diacylglycerol. Fifth, CDP-diacylglycerol--glycerol-3-phosphate 3-phosphatidyltransferase synthesizes phosphatidylglycerophosphate (PGP). Sixth, phosphatidylglycerophosphatase and protein-tyrosine phosphatase dephosphorylates PGP to form phosphatidylglycerol (PG). Last, cardiolipin synthase catalyzes the synthesis of cardiolipin by transferring a phosphatidyl group from a second CDP-diacylglycerol to PG. It requires a divalent metal cation cofactor.

References:
PMID 15057822, PMID 22673903, PMID 15489334, PMID 15632090